EMBL GEMs Pantoea agglomerans C410P1: Cofactor and Prosthetic Group Biosynthesis
Organism: Pantoea agglomerans C410P1
167 reactions and 163 genes.
The model file names no subsystems; reactions are grouped by the subsystem or pathway that their identifiers have in BiGG, VMH, KEGG or MetaCyc, so a group may be only a fragment of its pathway.

1. 4-amino-4-deoxychorismate synthase, EC 2.6.1.85
   Chorismate + L-Glutamine -> 4-amino-4-deoxychorismate + L-Glutamate  (cytosol)
   Genes: WP_039388916.1 and WP_069026364.1

2. 4-aminobenzoate synthase, EC 4.1.3.38
   4-amino-4-deoxychorismate -> 4-Aminobenzoate + H+ + Pyruvate  (cytosol)
   Genes: WP_069026063.1 or WP_069026064.1

3. Dihydropteroate synthase, EC 2.5.1.15
   4-Aminobenzoate + 6-hydroxymethyl-dihydropterin pyrophosphate -> Dihydropteroate + Diphosphate  (cytosol)
   Genes: WP_022625281.1

4. Dihydrofolate synthase, EC 6.3.2.17
   ATP + Dihydropteroate + L-Glutamate -> ADP + 7,8-Dihydrofolate + H+ + Phosphate  (cytosol)
   Genes: WP_069025229.1

5. Dihydrofolate reductase, EC 1.5.1.3
   7,8-Dihydrofolate + H+ + NADPH <-> NADP+ + 5,6,7,8-Tetrahydrofolate  (cytosol)
   Genes: folA

6. 1-deoxy-D-xylulose 5-phosphate synthase, EC 2.2.1.7
   Glyceraldehyde 3-phosphate + H+ + Pyruvate -> CO2 + 1-deoxy-D-xylulose 5-phosphate  (cytosol)
   Genes: dxs

7. 1-deoxy-D-xylulose reductoisomerase, EC 1.1.1.267
   1-deoxy-D-xylulose 5-phosphate + H+ + NADPH -> 2-C-methyl-D-erythritol 4-phosphate + NADP+  (cytosol)
   Genes: WP_022625453.1

8. 2-C-methyl-D-erythritol 4-phosphate cytidylyltransferase, EC 2.7.7.60
   2-C-methyl-D-erythritol 4-phosphate + CTP + H+ -> 4-(cytidine 5'-diphospho)-2-C-methyl-D-erythritol + Diphosphate  (cytosol)
   Genes: WP_069025319.1

9. 4-(cytidine 5'-diphospho)-2-C-methyl-D-erythritol kinase, EC 2.7.1.148
   4-(cytidine 5'-diphospho)-2-C-methyl-D-erythritol + ATP -> 2-phospho-4-(cytidine 5'-diphospho)-2-C-methyl-D-erythritol + ADP + H+  (cytosol)
   Genes: WP_064704452.1

10. 2-C-methyl-D-erythritol 2,4-cyclodiphosphate synthase, EC 4.6.1.12
   2-phospho-4-(cytidine 5'-diphospho)-2-C-methyl-D-erythritol -> 2-C-methyl-D-erythritol 2,4-cyclodiphosphate + CMP  (cytosol)
   Genes: ispF

11. 2C-methyl-D-erythritol 2,4 cyclodiphosphate dehydratase
   2-C-methyl-D-erythritol 2,4-cyclodiphosphate + NADH -> 1-hydroxy-2-methyl-2-(E)-butenyl 4-diphosphate + H2O + NAD+  (cytosol)
   Genes: ispG

12. 1-hydroxy-2-methyl-2-(E)-butenyl 4-diphosphate reductase (dmpp), EC 1.17.1.2
   H+ + 1-hydroxy-2-methyl-2-(E)-butenyl 4-diphosphate + NADH -> Dimethylallyl diphosphate + H2O + NAD+  (cytosol)
   Genes: rpsA or WP_069025814.1

13. Dimethylallyltranstransferase, EC 2.5.1.1
   Dimethylallyl diphosphate + Isopentenyl diphosphate -> Geranyl diphosphate + Diphosphate  (cytosol)
   Genes: WP_031592192.1 or WP_031593376.1

14. Geranyltranstransferase, EC 2.5.1.10
   Geranyl diphosphate + Isopentenyl diphosphate -> Farnesyl diphosphate + Diphosphate  (cytosol)
   Genes: WP_031592192.1 or WP_031593376.1 or WP_069026657.1

15. Heme O synthase, EC 2.5.1.-
   Farnesyl diphosphate + H2O + Protoheme -> Heme O + Diphosphate  (cytosol)
   Genes: cyoE

16. Octaprenyl pyrophosphate synthase, EC 2.5.1.90
   Farnesyl diphosphate + 5 Isopentenyl diphosphate -> All-trans-Octaprenyl diphosphate + 5 Diphosphate  (cytosol)
   Genes: WP_069025733.1

17. 1,4-dihydroxy-2-naphthoate octaprenyltransferase
   1,4-Dihydroxy-2-naphthoate + All-trans-Octaprenyl diphosphate -> 2-Demethylmenaquinone 8 + CO2 + H+ + Diphosphate  (cytosol)

18. S-adenosylmethione:2-demethylmenaquinone methyltransferase
   2-Demethylmenaquinone 8 + S-Adenosyl-L-methionine -> S-Adenosyl-L-homocysteine + H+ + Menaquinone 8  (cytosol)
   Genes: ubiE or rraA or araH

19. L-aspartate oxidase
   L-Aspartate + Menaquinone 8 -> H+ + Iminoaspartate + Menaquinol 8  (cytosol)
   Genes: WP_029519434.1

20. Quinolinate synthase, EC 2.5.1.72
   Dihydroxyacetone phosphate + Iminoaspartate -> 2 H2O + Phosphate + Quinolinate  (cytosol)
   Genes: WP_022626034.1

21. Nicotinate-nucleotide diphosphorylase (carboxylating), EC 2.4.2.19
   2 H+ + 5-Phospho-alpha-D-ribose 1-diphosphate + Quinolinate -> CO2 + Nicotinate D-ribonucleotide + Diphosphate  (cytosol)
   Genes: WP_069025828.1

22. Hydroxybenzoate octaprenyltransferase, EC 2.5.1.39
   4-Hydroxybenzoate + All-trans-Octaprenyl diphosphate -> 3-Octaprenyl-4-hydroxybenzoate + Diphosphate  (cytosol)
   Genes: WP_069025635.1

23. Octaprenyl-hydroxybenzoate decarboxylase, EC 4.1.1.98
   3-Octaprenyl-4-hydroxybenzoate + H+ -> 2-Octaprenylphenol + CO2  (cytosol)
   Genes: WP_010257222.1 or I6L77_RS08215 or (WP_010257222.1 and I6L77_RS08215)

24. 2-Octaprenylphenol hydroxylase
   2-Octaprenylphenol + 0.5 O2 -> 2-Octaprenyl-6-hydroxyphenol  (cytosol)
   Genes: WP_031590268.1

25. Undecaprenyl diphosphate synthase, EC 2.5.1, 2.5.1.31, 2.5.1.
   Farnesyl diphosphate + 8 Isopentenyl diphosphate -> 8 Diphosphate + Undecaprenyl diphosphate  (cytosol)
   Genes: ispU

26. Isopentenyl-diphosphate D-isomerase, EC 5.3.3.2
   Isopentenyl diphosphate <-> Dimethylallyl diphosphate  (cytosol)
   Genes: idi or yfcD

27. 1-hydroxy-2-methyl-2-(E)-butenyl 4-diphosphate reductase (ipdp), EC 1.17.1.2
   H+ + 1-hydroxy-2-methyl-2-(E)-butenyl 4-diphosphate + NADH -> H2O + Isopentenyl diphosphate + NAD+  (cytosol)
   Genes: rpsA or WP_069025814.1

28. 2C-methyl-D-erythritol 2,4 cyclodiphosphate dehydratase
   2-C-methyl-D-erythritol 2,4-cyclodiphosphate + 2 Flavodoxin reduced + H+ -> 2 Flavodoxin semi oxidized + 1-hydroxy-2-methyl-2-(E)-butenyl 4-diphosphate + H2O  (cytosol)
   Genes: ispG and fldA

29. Pyridoxine 5'-phosphate synthase
   1-deoxy-D-xylulose 5-phosphate + NAD+ + O-Phospho-4-hydroxy-L-threonine -> CO2 + H+ + 2 H2O + NADH + Pyridoxine 5'-phosphate + Phosphate  (cytosol)
   Genes: pdxJ and WP_069026572.1

30. Pyridoxine 5'-phosphate oxidase, EC 1.4.3.5
   O2 + Pyridoxine 5'-phosphate -> Hydrogen peroxide + Pyridoxal 5'-phosphate  (cytosol)
   Genes: WP_010245431.1 or WP_071941046.1

31. D-alanine transaminase
   D-Alanine + Pyridoxal 5'-phosphate -> Pyridoxamine 5'-phosphate + Pyruvate  (cytosol)
   Genes: WP_031592500.1 or WP_069026008.1 or (WP_031592500.1 and WP_069026008.1)

32. Hypothetical enyme, EC 3.1.3.74
   H2O + Pyridoxamine 5'-phosphate -> Phosphate + Pyridoxamine  (cytosol)
   Genes: I6L77_RS15880

33. Pyridoxamine kinase, EC 2.7.1.35
   ATP + Pyridoxamine -> ADP + H+ + Pyridoxamine 5'-phosphate  (cytosol)
   Genes: pdxY

34. Pyridoxamine 5'-phosphate oxidase, EC 1.4.3.5
   H2O + O2 + Pyridoxamine 5'-phosphate -> Hydrogen peroxide + Ammonium + Pyridoxal 5'-phosphate  (cytosol)
   Genes: WP_010245431.1 or WP_071941046.1

35. Alanine transaminase
   L-Alanine + Pyridoxal 5'-phosphate -> Pyridoxamine 5'-phosphate + Pyruvate  (cytosol)
   Genes: WP_031592500.1 or WP_069026008.1 or (WP_031592500.1 and WP_069026008.1)

36. Pyridoxal 5-phosphate phosphatase, EC 3.1.3.74
   H2O + Pyridoxal 5'-phosphate -> Phosphate + Pyridoxal  (cytosol)
   Genes: I6L77_RS15880 or WP_010669666.1 or WP_069025605.1 or WP_069026575.1

37. Pyridoxal kinase, EC 2.7.1.35
   ATP + Pyridoxal -> ADP + H+ + Pyridoxal 5'-phosphate  (cytosol)
   Genes: pdxY

38. Pyridoxine 5-phosphate phosphatase, EC 3.1.3.74
   H2O + Pyridoxine 5'-phosphate -> Phosphate + Pyridoxine  (cytosol)
   Genes: I6L77_RS15880 or WP_010669666.1

39. Pyridoxine kinase, EC 2.7.1.35
   ATP + Pyridoxine -> ADP + H+ + Pyridoxine 5'-phosphate  (cytosol)
   Genes: pdxY

40. Thiazole phosphate synthesis
   ATP + L-Cysteine + 1-deoxy-D-xylulose 5-phosphate + L-Tyrosine -> 4-Methyl-5-(2-phosphoethyl)-thiazole + L-Alanine + AMP + CO2 + H+ + H2O + Diphosphate + 4-Hydroxy-benzyl alcohol  (cytosol)
   Genes: WP_010247482.1 or WP_069025888.1

41. Thiamine-phosphate diphosphorylase, EC 2.5.1.3
   2-Methyl-4-amino-5-hydroxymethylpyrimidine diphosphate + 4-Methyl-5-(2-phosphoethyl)-thiazole + H+ -> Diphosphate + Thiamin monophosphate  (cytosol)
   Genes: WP_069025623.1

42. Thiamine-phosphate kinase, EC 2.7.4.16
   ATP + Thiamin monophosphate -> ADP + Thiamine diphosphate  (cytosol)
   Genes: WP_039388307.1 or WP_069025888.1

43. Thiamin pyrophosphatase, EC 3.6.1.15
   H2O + Thiamine diphosphate -> H+ + Phosphate + Thiamin monophosphate  (cytosol)
   Genes: WP_069026080.1

44. Acidphosphatase, EC 3.1.3.2
   2 H2O + Thiamine diphosphate -> H+ + 2 Phosphate + Thiamin  (cytosol)

45. Thiamine kinase, EC 2.7.1.89
   ATP + Thiamin -> ADP + H+ + Thiamin monophosphate  (cytosol)
   Genes: WP_069026068.1

46. Gamma-glutamylcysteine synthetase, EC 6.3.2.2
   ATP + L-Cysteine + L-Glutamate -> ADP + Gamma-L-Glutamyl-L-cysteine + H+ + Phosphate  (cytosol)
   Genes: WP_031594175.1

47. Glutathione synthetase, EC 6.3.2.3
   ATP + Gamma-L-Glutamyl-L-cysteine + Glycine -> ADP + Reduced glutathione + H+ + Phosphate  (cytosol)
   Genes: gshB

48. Formaldehyde glutathione ligase (spontaneous), EC 4.4.1.22
   Formaldehyde + Reduced glutathione <-> Hydroxymethylglutathione  (cytosol)
   Genes: none (spontaneous)

49. Formaldehyde dehydrogenase, EC 1.1.1, 1.1.1.284
   Hydroxymethylglutathione + NAD+ <-> S-Formylglutathione + H+ + NADH  (cytosol)
   Genes: I6L77_RS08800

50. S-Formylglutathione hydralase, EC 3.1.2.12
   S-Formylglutathione + H2O -> Formate + Reduced glutathione + H+  (cytosol)
   Genes: WP_039389270.1

51. Glutathione oxidoreductase, EC 1.8.1.7
   Oxidized glutathione + H+ + NADPH <-> 2 Reduced glutathione + NADP+  (cytosol)
   Genes: WP_039388020.1

52. Glutamyl-tRNA synthetase, EC 6.1.1.24
   ATP + L-Glutamate + TRNA (Glu) -> AMP + L-Glutamyl-tRNA(Glu) + Diphosphate  (cytosol)
   Genes: WP_031591235.1 or WP_039390859.1

53. Glutamyl-tRNA reductase, EC 1.2.1.70
   L-Glutamyl-tRNA(Glu) + H+ + NADPH -> L-Glutamate 1-semialdehyde + NADP+ + TRNA (Glu)  (cytosol)
   Genes: hemA

54. Glutamate-1-semialdehyde aminotransferase, EC 5.4.3.8
   L-Glutamate 1-semialdehyde <-> 5-Amino-4-oxopentanoate  (cytosol)
   Genes: WP_039391370.1

55. Porphobilinogen synthase, EC 4.2.1.24
   2 5-Amino-4-oxopentanoate -> H+ + 2 H2O + Porphobilinogen  (cytosol)
   Genes: WP_031594159.1

56. Hydroxymethylbilane synthase, EC 4.3.1.8
   H2O + 4 Porphobilinogen -> Hydroxymethylbilane + 4 Ammonium  (cytosol)
   Genes: WP_069026562.1

57. Uroporphyrinogen-III synthase, EC 4.2.1.75
   Hydroxymethylbilane -> H2O + Uroporphyrinogen III  (cytosol)
   Genes: hemD

58. Uroporphyrinogen methyltransferase, EC 2.1.1.107
   2 S-Adenosyl-L-methionine + Uroporphyrinogen III -> 2 S-Adenosyl-L-homocysteine + Dihydrosirohydrochlorin + H+  (cytosol)
   Genes: hemX or WP_069025321.1

59. Sirohydrochlorin dehydrogenase (NAD), EC 1.3.1.76
   Dihydrosirohydrochlorin + NAD+ -> H+ + NADH + Sirohydrochlorin  (cytosol)
   Genes: WP_069025321.1

60. Sirohydrochlorin ferrochelatase, EC 4.99.1.4
   Fe2+ + Sirohydrochlorin -> 3 H+ + Siroheme  (cytosol)
   Genes: WP_069025321.1

61. Uroporphyrinogen decarboxylase (uroporphyrinogen III), EC 4.1.1.37
   4 H+ + Uroporphyrinogen III -> 4 CO2 + Coproporphyrinogen III  (cytosol)
   Genes: hemE

62. Coproporphyrinogen oxidase (O2 required), EC 1.3.3.3
   Coproporphyrinogen III + 2 H+ + O2 -> 2 CO2 + 2 H2O + Protoporphyrinogen IX  (cytosol)
   Genes: WP_010259951.1

63. Protoporphyrinogen oxidase (aerobic), EC 1.3.3.4
   1.5 O2 + Protoporphyrinogen IX -> 3 H2O + Protoporphyrin  (cytosol)
   Genes: WP_069025617.1 or WP_069026133.1

64. Ferrochelatase, EC 4.99.1.1
   Fe2+ + Protoporphyrin -> 2 H+ + Protoheme  (cytosol)
   Genes: WP_031592157.1

65. Protoporphyrinogen oxidase (anaerobic), EC 1.3.3.4
   3 Fumarate + Protoporphyrinogen IX -> Protoporphyrin + 3 Succinate  (cytosol)
   Genes: WP_069025617.1

66. Oxygen Independent coproporphyrinogen-III oxidase, EC 1.3.99.22
   2 S-Adenosyl-L-methionine + Coproporphyrinogen III -> 2 CO2 + 2 5'-Deoxyadenosine + 2 L-Methionine + Protoporphyrinogen IX  (cytosol)
   Genes: WP_010248883.1

67. 5'-deoxyadenosine nuclosidase
   5'-Deoxyadenosine + H2O -> 5'-deoxyribose + Adenine  (cytosol)
   Genes: WP_069025841.1

68. O-Phospho-4-hydroxy-L-threonine:2-oxoglutarate aminotransferase, EC 2.6.1.52
   L-Glutamate + 2-Oxo-3-hydroxy-4-phosphobutanoate <-> 2-Oxoglutarate + O-Phospho-4-hydroxy-L-threonine  (cytosol)
   Genes: WP_010669757.1

69. 4-Hydroxy-L-threonine synthase, EC 4.2.3.1
   H2O + O-Phospho-4-hydroxy-L-threonine -> 4-Hydroxy-L-threonine + Phosphate  (cytosol)
   Genes: WP_069025808.1

70. 4-Hydroxy-L-threonine kinase, EC 2.7.1
   4-Hydroxy-L-threonine + ATP -> ADP + H+ + O-Phospho-4-hydroxy-L-threonine  (cytosol)
   Genes: WP_069025807.1

71. S-adenosylmethione:2-demthylmenaquinole methyltransferase (menaquinone 8), EC 2.1.1.163
   2-Demethylmenaquinol 8 + S-Adenosyl-L-methionine -> S-Adenosyl-L-homocysteine + H+ + Menaquinol 8  (cytosol)
   Genes: ubiE

72. 4-amino-2-methyl-5-phosphomethylpyrimidine synthetase
   5-amino-1-(5-phospho-D-ribosyl)imidazole + H2O -> 4-Amino-2-methyl-5-phosphomethylpyrimidine + 2 Formate + 4 H+  (cytosol)
   Genes: WP_069025624.1

73. Phosphomethylpyrimidine kinase, EC 2.7.4.7
   4-Amino-2-methyl-5-phosphomethylpyrimidine + ATP -> 2-Methyl-4-amino-5-hydroxymethylpyrimidine diphosphate + ADP  (cytosol)
   Genes: WP_069025191.1

74. 2-Methyl-4-amino-5-hydroxymethylpyrimidine diphosphatase
   2-Methyl-4-amino-5-hydroxymethylpyrimidine diphosphate + H2O -> 4-Amino-2-methyl-5-phosphomethylpyrimidine + H+ + Phosphate  (cytosol)
   Genes: WP_069026080.1 or WP_069026575.1

75. 4-amino-2-methyl-5-phosphomethylpyrimidine synthetase
   5-amino-1-(5-phospho-D-ribosyl)imidazole + H2O + NAD+ -> 4-Amino-2-methyl-5-phosphomethylpyrimidine + 2 Formate + 3 H+ + NADH  (cytosol)
   Genes: WP_069025624.1

76. Aspartate 1-decarboxylase, EC 4.1.1.15
   L-Aspartate + H+ -> Beta-Alanine + CO2  (cytosol)
   Genes: panD or WP_069026713.1

77. Pantothenate synthase, EC 6.3.2.1
   Beta-Alanine + ATP + (R)-Pantoate -> AMP + H+ + (R)-Pantothenate + Diphosphate  (cytosol)
   Genes: WP_039391352.1

78. Pantothenate kinase, EC 2.7.1.33
   ATP + (R)-Pantothenate -> D-4'-Phosphopantothenate + ADP + H+  (cytosol)
   Genes: WP_010672227.1 or WP_039388919.1

79. Phosphopantothenate-cysteine ligase, EC 6.3.2.5
   D-4'-Phosphopantothenate + CTP + L-Cysteine -> N-((R)-4-Phosphopantothenoyl)-L-cysteine + CMP + H+ + Diphosphate  (cytosol)
   Genes: WP_069025528.1

80. Phosphopantothenoylcysteine decarboxylase, EC 4.1.1.36
   N-((R)-4-Phosphopantothenoyl)-L-cysteine + H+ -> CO2 + Pantetheine 4'-phosphate  (cytosol)
   Genes: WP_069025528.1

81. Pantetheine-phosphate adenylyltransferase, EC 2.7.7.3
   ATP + H+ + Pantetheine 4'-phosphate -> Dephospho-CoA + Diphosphate  (cytosol)
   Genes: coaD

82. Dephospho-CoA kinase, EC 2.7.1.24
   ATP + Dephospho-CoA -> ADP + CoA + H+  (cytosol)
   Genes: WP_031594288.1

83. L-aspartate oxidase
   L-Aspartate + Ubiquinone-8 -> H+ + Iminoaspartate + Ubiquinol-8  (cytosol)
   Genes: WP_029519434.1

84. L-aspartate oxidase, EC 1.5.99
   L-Aspartate + Fumarate -> H+ + Iminoaspartate + Succinate  (cytosol)
   Genes: WP_029519434.1

85. L-aspartate oxidase, EC 1.4.3.16
   L-Aspartate + O2 -> H+ + Hydrogen peroxide + Iminoaspartate  (cytosol)
   Genes: WP_029519434.1

86. Biotin synthase (ala-L producing)
   L-Cysteine + Dethiobiotin -> L-Alanine + Biotin + 2 H+  (cytosol)
   Genes: WP_033766719.1

87. Biotin synthase, EC 2.8.1.6
   Dethiobiotin + 2 Sulfur <-> Biotin + Hydrogen sulfide  (cytosol)

88. Biotin synthase, EC 2.8.1.6
   S-Adenosyl-L-methionine + Dethiobiotin + Sulfur -> Biotin + 5'-Deoxyadenosine + H+ + L-Methionine  (cytosol)
   Genes: WP_033766719.1

89. Cobinamide adenyltransferase, EC 2.5.1.17
   ATP + Cobinamide + H+ <-> Adenosyl cobinamide + Inorganic triphosphate  (cytosol)
   Genes: WP_069026345.1

90. Cob(I)alamin adenosyltransferase, EC 2.5.1.17
   ATP + Cob(I)alamin + H+ <-> Adenosylcobalamin + Inorganic triphosphate  (cytosol)
   Genes: WP_069026345.1

91. Cobinamide adenyltransferase
   ATP + Cobinamide + H2O -> Adenosyl cobinamide + Phosphate + Diphosphate  (cytosol)
   Genes: WP_069026345.1

92. Cob(I)alamin adenosyltransferase, EC 2.5.1.17
   ATP + Cob(I)alamin + H2O -> Adenosylcobalamin + Phosphate + Diphosphate  (cytosol)
   Genes: WP_069026345.1

93. Chorismate pyruvate lyase, EC 4.1.3.40
   Chorismate -> 4-Hydroxybenzoate + Pyruvate  (cytosol)
   Genes: WP_010252243.1

94. Cyclic pyranopterin monophosphate synthase, EC 4.1.99.18
   GTP + H2O -> Cyclic pyranopterin monophosphate + Diphosphate  (cytosol)
   Genes: WP_039391210.1 and WP_039391212.1

95. Molybdopterin synthase
   Cyclic pyranopterin monophosphate + Cu2+ + 2 MoaD Protein with thiocarboxylate -> 5 H+ + 2 MoaD Protein with carboxylate + Molybdopterin  (cytosol)
   Genes: WP_022626012.1 and WP_069025961.1

96. Molybdopterin synthase sulfurylase
   ATP + H+ + MoaD Protein with carboxylate -> MoaD Protein with bound AMP + Diphosphate  (cytosol)
   Genes: WP_069025995.1

97. MoaD sulfuration (nadh, assumed)
   IscS with bound sulfur + MoaD Protein with bound AMP + NADH -> AMP + IscS sulfur acceptor protein + MoaD Protein with thiocarboxylate + NAD+  (cytosol)
   Genes: WP_022626012.1 and WP_069025283.1

98. ISC Cysteine desulfuration
   L-Cysteine + IscS sulfur acceptor protein -> L-Alanine + IscS with bound sulfur  (cytosol)
   Genes: WP_069025283.1

99. Molybdopterin adenylyltransferase, EC 2.7.7.75
   ATP + H+ + Molybdopterin -> Adenylated molybdopterin + Diphosphate  (cytosol)
   Genes: moaB or WP_069025810.1

100. Bis-molybdenum cofactor synthase
   Molybdenum cofactor + Adenylated molybdopterin -> AMP + Bis-molybdenum cofactor + Cu2+  (cytosol)
   Genes: WP_010254369.1

101. Bis-molybdopterin guanine dinucleotide synthase (single GDP)
   Bis-molybdenum cofactor + GTP + H+ -> Bis-molybdopterin mono-guanine dinucleotide + Diphosphate  (cytosol)
   Genes: WP_069025541.1 or (WP_069025541.1 and WP_069025542.1)

102. Bis-molybdopterin guanine dinucleotide synthase
   Bis-molybdopterin mono-guanine dinucleotide + GTP + H+ -> Bis-molybdopterin guanine dinucleotide + Diphosphate  (cytosol)
   Genes: WP_069025541.1 or (WP_069025541.1 and WP_069025542.1)

103. Molybdenum cofactor synthase
   2 H+ + Molybdate + Adenylated molybdopterin -> AMP + Cu2+ + H2O + Molybdenum cofactor  (cytosol)
   Genes: WP_010254369.1

104. 3,4-Dihydroxy-2-butanone-4-phosphate synthase, EC 4.1.99.12
   D-Ribulose 5-phosphate -> 3,4-dihydroxy-2-butanone 4-phosphate + Formate + H+  (cytosol)
   Genes: WP_069025390.1

105. Riboflavin synthase, EC 2.5.1.78
   4-(1-D-Ribitylamino)-5-aminouracil + 3,4-dihydroxy-2-butanone 4-phosphate -> 6,7-Dimethyl-8-(1-D-ribityl)lumazine + 2 H2O + Phosphate  (cytosol)

106. Riboflavin synthase, EC 2.5.1.9
   2 6,7-Dimethyl-8-(1-D-ribityl)lumazine -> 4-(1-D-Ribitylamino)-5-aminouracil + Riboflavin  (cytosol)
   Genes: ribH or WP_033773957.1

107. Flavin reductase, EC 1.5.1.41
   H+ + NADPH + Riboflavin -> NADP+ + Reduced riboflavin  (cytosol)
   Genes: fre or (WP_031593993.1 and WP_069025322.1)

108. Flavin reductase (NAD), EC 1.5.1.41
   H+ + NADH + Riboflavin -> NAD+ + Reduced riboflavin  (cytosol)
   Genes: fre

109. Riboflavin kinase, EC 2.7.1.26
   ATP + Riboflavin -> ADP + FMN + H+  (cytosol)
   Genes: ribF or WP_069025564.1

110. FMN adenylyltransferase, EC 2.7.7.2
   ATP + FMN + H+ -> FAD + Diphosphate  (cytosol)
   Genes: ribF

111. FMN reductase, EC 1.5.1.42
   FMN + H+ + NADH -> Reduced FMN + NAD+  (cytosol)
   Genes: fre or WP_031592419.1 or WP_069026027.1

112. FMN reductase, EC 1.5.1.39
   FMN + H+ + NADPH -> Reduced FMN + NADP+  (cytosol)
   Genes: fre or WP_069026027.1 or (WP_031593993.1 and WP_069025322.1)

113. 2 3 dihydroxybenzoylserine hydrolase
   2,3-dihydroxybenzoylserine + H2O -> 2,3-Dihydroxybenzoate + H+ + L-Serine  (cytosol)

114. 2,3-dihydro-2,3-dihydroxybenzoate dehydrogenase, EC 1.3.1.28
   2,3-Dihydro-2,3-dihydroxybenzoate + NAD+ <-> 2,3-Dihydroxybenzoate + H+ + NADH  (cytosol)
   Genes: WP_069025734.1 or WP_069026632.1

115. 2,3-dihydroxybenzoate adenylate synthase, EC 2.7.7.58
   2,3-Dihydroxybenzoate + ATP + H+ -> (2,3-Dihydroxybenzoyl)adenylate + Diphosphate  (cytosol)
   Genes: WP_069025736.1

116. Enterochelin synthase
   3 (2,3-Dihydroxybenzoyl)adenylate + 3 L-seryl-AMP -> 6 AMP + Enterochelin + 9 H+  (cytosol)
   Genes: WP_069025208.1

117. Enterochelin synthase
   3 (2,3-Dihydroxybenzoyl)adenylate + 3 L-seryl-AMP -> 6 AMP + Enterochelin + 6 H+  (cytosol)
   Genes: WP_069025208.1

118. 2,3-dihydroxybenzoate adenylate synthase, EC 2.7.7.58
   2,3-Dihydroxybenzoate + ATP -> (2,3-Dihydroxybenzoyl)adenylate + Diphosphate  (cytosol)
   Genes: WP_069025736.1

119. (L-seryl)adenylate synthase
   ATP + H+ + L-Serine <-> Diphosphate + L-seryl-AMP  (cytosol)
   Genes: WP_069027061.1 or WP_081325930.1

120. 1-Deoxy-D-xylulose kinase, EC 2.7.1
   ATP + 1-deoxy-D-xylulose -> ADP + 1-deoxy-D-xylulose 5-phosphate + H+  (cytosol)
   Genes: WP_069025549.1

121. Erythrose 4-phosphate dehydrogenase, EC 1.2.1.72
   D-Erythrose 4-phosphate + H2O + NAD+ <-> 4-Phospho-D-erythronate + 2 H+ + NADH  (cytosol)
   Genes: gapA or epd

122. Erythronate 4-phosphate (4per) dehydrogenase, EC 1.1.1.290
   4-Phospho-D-erythronate + NAD+ <-> H+ + NADH + 2-Oxo-3-hydroxy-4-phosphobutanoate  (cytosol)
   Genes: WP_069026638.1

123. FAD reductase, EC 1.5.1.45
   FAD + H+ + NADH -> FADH2 + NAD+  (cytosol)
   Genes: fre or WP_081325908.1

124. FAD reductase, EC 1.5.1.45
   FAD + H+ + NADPH -> FADH2 + NADP+  (cytosol)
   Genes: WP_031593993.1 and WP_069025322.1

125. Fe(III) reduction
   FADH2 + 2 Fe3+ -> FAD + 2 Fe2+ + 2 H+  (cytosol)
   Genes: fre

126. SUF [2Fe-2S] Synthesis II
   ATP + FADH2 + 2 Fe2+ + H2O + SufBCD with bound [2Fe-2S] cluster + 2 SufSE with bound sulfur -> ADP + FAD + 7 H+ + Phosphate + SufBCD with two bound [2Fe-2S] clusters + 2 SufSE sulfur acceptor complex  (cytosol)

127. SUF [4Fe-4S] Reduction
   FADH2 + 2 H+ + SufBCD with two bound [2Fe-2S] clusters -> FAD + SufBCD with bound [4Fe-4S] cluster  (cytosol)
   Genes: WP_003853227.1 and sufC and WP_069026164.1

128. SUF [4Fe-4S] Transfer
   4 H+ + SufBCD with bound [4Fe-4S] cluster -> [4Fe-4S] iron-sulfur cluster + SufBCD scaffold complex  (cytosol)
   Genes: WP_003853227.1 and sufC and sufA and WP_069026164.1

129. Lipoate synthase
   [4Fe-4S] iron-sulfur cluster + 2 S-Adenosyl-L-methionine + H+ + NAD+ + Octanoate (protein bound) -> [2Fe-2S] iron-sulfur cluster + 2 5'-Deoxyadenosine + 2 Fe2+ + Lipoate (protein bound) + 2 L-Methionine + NADH  (cytosol)
   Genes: lipA

130. Biotin synthase
   [2Fe-2S] iron-sulfur cluster + S-Adenosyl-L-methionine + Dethiobiotin -> [2Fe-1S] desulfurated iron-sulfur cluster + Biotin + 5'-Deoxyadenosine + H+ + L-Methionine  (cytosol)
   Genes: WP_033766719.1

131. SUF [2Fe-2S] regeneration
   [2Fe-1S] desulfurated iron-sulfur cluster + ATP + H2O + SufBCD scaffold complex + SufSE with bound sulfur -> ADP + 5 H+ + Phosphate + SufBCD with bound [2Fe-2S] cluster + SufSE sulfur acceptor complex  (cytosol)
   Genes: WP_003853227.1 and sufE and sufC and WP_069026164.1 and WP_069026591.1

132. SUF [2Fe-2S] Transfer
   4 H+ + SufBCD with bound [2Fe-2S] cluster -> [2Fe-2S] iron-sulfur cluster + SufBCD scaffold complex  (cytosol)
   Genes: WP_003853227.1 and sufC and sufA and WP_069026164.1

133. SUF Cysteine desulfuration
   L-Cysteine + SufSE sulfur acceptor complex -> L-Alanine + SufSE with bound sulfur  (cytosol)
   Genes: sufE and WP_069026591.1

134. GDP diphosphokinase, EC 2.7.6.5
   ATP + GDP -> AMP + H+ + Guanosine 3',5'-bis(diphosphate)  (cytosol)
   Genes: relA or spoT or WP_069025580.1

135. Guanosine-3',5'-bis(diphosphate) 3'-diphosphatase, EC 3.1.7.2
   H2O + Guanosine 3',5'-bis(diphosphate) -> GDP + Diphosphate  (cytosol)
   Genes: spoT

136. GTP cyclohydrolase I, EC 3.5.4.16
   GTP + H2O -> 2-Amino-4-hydroxy-6-(erythro-1,2,3-trihydroxypropyl)dihydropteridine triphosphate + Formate + H+  (cytosol)
   Genes: folE

137. Dihydroneopterin triphosphate pyrophosphatase, EC 3.6.1.67
   2-Amino-4-hydroxy-6-(erythro-1,2,3-trihydroxypropyl)dihydropteridine triphosphate + H2O -> Dihydroneopterin monophosphate + H+ + Diphosphate  (cytosol)
   Genes: WP_031591430.1 or WP_031593707.1 or WP_031594287.1 or WP_069025602.1

138. Dihydroneopterin monophosphate dephosphorylase, EC 3.6.1.-
   Dihydroneopterin monophosphate + H2O -> Dihydroneopterin + Phosphate  (cytosol)
   Genes: WP_031292560.1 or WP_031593707.1 or WP_069025602.1

139. Dihydroneopterin aldolase reversible, EC 4.1.2.25
   Dihydroneopterin <-> 6-hydroxymethyl dihydropterin + Glycolaldehyde  (cytosol)
   Genes: folB

140. 6-hydroxymethyl-dihydropterin pyrophosphokinase, EC 2.7.6.3
   6-hydroxymethyl dihydropterin + ATP -> 6-hydroxymethyl-dihydropterin pyrophosphate + AMP + H+  (cytosol)
   Genes: WP_031591236.1

141. GTP cyclohydrolase II (25drapp), EC 3.5.4.25
   GTP + 3 H2O -> 2,5-Diamino-6-(ribosylamino)-4-(3H)-pyrimidinone 5'-phosphate + Formate + 2 H+ + Diphosphate  (cytosol)
   Genes: ribA

142. Diaminohydroxyphosphoribosylaminopryrimidine deaminase (25drapp), EC 3.5.4.26
   2,5-Diamino-6-(ribosylamino)-4-(3H)-pyrimidinone 5'-phosphate + H+ + H2O -> 5-Amino-6-(5'-phosphoribosylamino)uracil + Ammonium  (cytosol)

143. 5-amino-6-(5-phosphoribosylamino)uracil reductase, EC 1.1.1.193
   5-Amino-6-(5'-phosphoribosylamino)uracil + H+ + NADPH -> 5-Amino-6-(5'-phosphoribitylamino)uracil + NADP+  (cytosol)

144. Pyrimidine phosphatase, EC 3.1.3.-
   5-Amino-6-(5'-phosphoribitylamino)uracil + H2O -> 4-(1-D-Ribitylamino)-5-aminouracil + Phosphate  (cytosol)
   Genes: WP_069025631.1

145. GTP diphosphokinase, EC 2.7.6.5
   ATP + GTP -> AMP + Guanosine 3'-diphosphate 5'-triphosphate + H+  (cytosol)
   Genes: relA or WP_069025580.1

146. Guanosine 3'-diphosphate 5'-triphosphate 3'-diphosphatase, EC 3.1.7.2
   Guanosine 3'-diphosphate 5'-triphosphate + H2O -> GTP + Diphosphate  (cytosol)
   Genes: spoT

147. Guanosine-5'-triphosphate,3'-diphosphate diphosphatase, EC 3.6.1.40
   Guanosine 3'-diphosphate 5'-triphosphate + H2O -> H+ + Phosphate + Guanosine 3',5'-bis(diphosphate)  (cytosol)
   Genes: ppx or WP_010671664.1

148. Hydroxyethylthiazole kinase, EC 2.7.1.50
   4-Methyl-5-(2-hydroxyethyl)-thiazole + ATP -> 4-Methyl-5-(2-phosphoethyl)-thiazole + ADP + H+  (cytosol)
   Genes: WP_081325908.1

149. Hydroxymethylpyrimidine kinase (ATP), EC 2.7.1.49
   4-Amino-5-hydroxymethyl-2-methylpyrimidine + ATP -> 4-Amino-2-methyl-5-phosphomethylpyrimidine + ADP + H+  (cytosol)
   Genes: pdxY or WP_069025191.1 or WP_069025256.1

150. Isochorismate synthase, EC 5.4.4.2
   Chorismate <-> Isochorismate  (cytosol)
   Genes: WP_069025737.1

151. Isochorismatase, EC 3.3.2.1
   H2O + Isochorismate -> 2,3-Dihydro-2,3-dihydroxybenzoate + Pyruvate  (cytosol)
   Genes: WP_069025735.1

152. Lipoate-ATP adenylate transferase, EC 2.7.7.63
   ATP + Lipoate -> Lipoyl-AMP + Diphosphate  (cytosol)
   Genes: WP_069026718.1

153. Lipoyl-adenylate protein ligase
   Lipoyl-AMP -> AMP + Lipoate (protein bound)  (cytosol)
   Genes: WP_069026718.1

154. Lipoyl(octanoyl) transferase
   H+ + Octanoyl-ACP (n-C8:0ACP) -> Acyl carrier protein + Octanoate (protein bound)  (cytosol)
   Genes: WP_069025938.1

155. 3-methyl-2-oxobutanoate hydroxymethyltransferase, EC 2.1.2.11
   3-Methyl-2-oxobutanoate + H2O + 5,10-Methylenetetrahydrofolate -> 2-Dehydropantoate + 5,6,7,8-Tetrahydrofolate  (cytosol)
   Genes: WP_069025835.1

156. 2-dehydropantoate 2-reductase, EC 1.1.1.169
   2-Dehydropantoate + H+ + NADPH -> NADP+ + (R)-Pantoate  (cytosol)
   Genes: ilvC or panE or WP_069025156.1

157. NAD diphosphatase, EC 3.6.1.9
   H2O + NAD+ -> AMP + 2 H+ + NMN  (cytosol)
   Genes: WP_069025254.1 or WP_069025626.1

158. Nicotinamide-nucleotide adenylyltransferase, EC 2.7.7.18
   ATP + H+ + NMN -> NAD+ + Diphosphate  (cytosol)
   Genes: nadR or WP_022626055.1

159. NAD kinase, EC 2.7.1.23
   ATP + NAD+ -> ADP + H+ + NADP+  (cytosol)
   Genes: WP_010257685.1

160. NAD nucleosidase, EC 3.5.1.-
   H2O + NAD+ -> ADPribose + H+ + Nicotinamide  (cytosol)

161. Nicotinamidase, EC 3.5.1.19
   H2O + Nicotinamide -> Nicotinate + Ammonium  (cytosol)
   Genes: WP_031592761.1 or WP_069026525.1

162. Nicotinic acid mononucleotide pyrophosphorylase, EC 6.3.4.21
   ATP + H2O + Nicotinate + 5-Phospho-alpha-D-ribose 1-diphosphate -> ADP + Nicotinate D-ribonucleotide + Phosphate + Diphosphate  (cytosol)
   Genes: WP_039387573.1

163. NAD synthase (nh3), EC 6.3.1.5
   ATP + Deamino-NAD+ + Ammonium -> AMP + H+ + NAD+ + Diphosphate  (cytosol)
   Genes: nadE

164. Nmn hydrolysis, EC 3.1.3.5
   H2O + NMN -> Phosphate + N Ribosylnicotinamide C11H15N2O5  (extracellular space)
   Genes: queD or WP_031593993.1

165. Naphthoate synthase, EC 4.1.3.36
   O-Succinylbenzoyl-CoA -> CoA + 1,4-Dihydroxy-2-naphthoate  (cytosol)
   Genes: WP_031591296.1

166. Octanoate non-lipoylated apo domain ligase
   ATP + H+ + Octanoate (n-C8:0) -> AMP + Octanoate (protein bound) + Diphosphate  (cytosol)
   Genes: WP_069026718.1

167. Ribosylnicotinamide kinase, EC 2.7.1.22
   ATP + N Ribosylnicotinamide C11H15N2O5 -> ADP + H+ + NMN  (cytosol)
   Genes: nadR or WP_069026278.1